Pathway: Metabolic pathways - Thalassospira sp. A40-3 (part 7 of 8)
KEGG pathway thai01100
Organism: Thalassospira sp. A40-3 (Prokaryotes > Bacteria > Alphaproteobacteria > Thalassospira)
Projected from a reference pathway through KEGG orthologs, so not all of it need apply to this organism.
Only part of this genome's gene assignments is listed here.

Further reactions
  (S)-3-Methyl-2-oxopentanoic acid <=> L-Isoleucine. L-Isoleucine + NAD+ + H2O <=> (S)-3-Methyl-2-oxopentanoic acid + Ammonia + NADH + H+ (R02196, EC 1.4.1.9). Catalysed by leucine dehydrogenase: IT893_06230.
  D-Fructose <=> D-Fructose 6-phosphate. ATP + D-Fructose <=> ADP + D-Fructose 6-phosphate (R00760, EC 2.7.1.4). Catalysed by fructokinase: IT893_07575.
  D-Fructose 1-phosphate <=> Glycerone phosphate. D-Fructose 1-phosphate <=> Glycerone phosphate + D-Glyceraldehyde (R02568, EC 4.1.2.13). Catalysed by fructose-bisphosphate aldolase, class II: fbaA.
  D-Mannose <=> D-Mannose 6-phosphate. Protein N(pi)-phospho-L-histidine + D-Mannose <=> Protein histidine + D-Mannose 6-phosphate (R02630, EC 2.7.1.191). Catalysed by mannose PTS system EIIA component: IT893_00395.
  alpha-D-Glucose <=> beta-D-Glucose (R01602, EC 5.1.3.3). Catalysed by aldose 1-epimerase: IT893_05010, IT893_07030.
  beta-D-Glucose <=> beta-D-Glucose 6-phosphate. ATP + beta-D-Glucose <=> ADP + beta-D-Glucose 6-phosphate (R01600, EC 2.7.1.2). Catalysed by glucokinase: glk.
  CTP <=> CMP. CTP + H2O <=> CMP + Diphosphate (R00515, EC 3.6.1.9, 3.6.1.-). Catalysed by nucleoside triphosphate diphosphatase: mazG; nucleoside triphosphate pyrophosphatase: maf (IT893_14060).
  CMP <=> Cytidine. CMP + H2O <=> Cytidine + Orthophosphate (R00511, EC 3.1.3.5). Catalysed by 5'/3'-nucleotidase: surE; 5'-nucleotidase / UDP-sugar diphosphatase: IT893_09435.
  Cytidine <=> Uridine. Cytidine + H2O <=> Uridine + Ammonia (R01878, EC 3.5.4.5). Catalysed by cytidine deaminase: IT893_09410.
  Uracil <=> Cytosine. Cytosine + H2O <=> Uracil + Ammonia (R00974, EC 3.5.4.1). Catalysed by cytosine/creatinine deaminase: IT893_01810, IT893_02465.
  Uracil <=> Pseudouridine 5'-phosphate. Uracil + D-Ribose 5-phosphate <=> Pseudouridine 5'-phosphate + H2O (R01055, EC 4.2.1.70). Catalysed by pseudouridylate synthase: IT893_14010.
  CDP <=> CMP. ATP + CMP <=> ADP + CDP (R00512, EC 2.7.4.25). Catalysed by CMP/dCMP kinase: IT893_20050.
  dCTP <=> dUTP. dCTP + H2O <=> dUTP + Ammonia (R02325, EC 3.5.4.13). Catalysed by dCTP deaminase: IT893_14100.
  dUDP <=> dUMP. ATP + dUMP <=> ADP + dUDP (R02098, EC 2.7.4.9). Catalysed by dTMP kinase: IT893_08815.
  dUMP <=> dCMP. dCMP + H2O <=> dUMP + Ammonia (R01663, EC 3.5.4.12). Catalysed by dCMP deaminase: IT893_10550.
  (S)-5-Amino-3-oxohexanoic acid <=> L-3-Aminobutyryl-CoA. (S)-5-Amino-3-oxohexanoic acid + Acetyl-CoA <=> L-3-Aminobutyryl-CoA + Acetoacetate (R10564, EC 2.3.1.247). Catalysed by 3-keto-5-aminohexanoate cleavage enzyme: IT893_14290.
  D-Lysine <=> 6-Amino-2-oxohexanoate. D-Lysine + 2-Oxo acid <=> 6-Amino-2-oxohexanoate + D-Amino acid (R02851, EC 2.6.1.21). Catalysed by D-alanine transaminase: IT893_04930.
  L-Serine <=> Dehydroalanine. L-Serine <=> Dehydroalanine + H2O (R00590, EC 4.3.1.17). Catalysed by L-serine dehydratase: IT893_01705, IT893_07515.
  L-Serine <=> 5,10-Methylenetetrahydromethanopterin. L-Serine + 5,6,7,8-Tetrahydromethanopterin <=> 5,10-Methylenetetrahydromethanopterin + Glycine + H2O (R09099, EC 2.1.2.1). Catalysed by glycine hydroxymethyltransferase: IT893_08350.
  N-Acetyl-D-glucosamine <=> N-Acetyl-alpha-D-glucosamine 1-phosphate. N-Acetyl-D-glucosamine + ATP <=> N-Acetyl-alpha-D-glucosamine 1-phosphate + ADP (R08968, EC 2.7.1.162, 2.7.1.-). Catalysed by N-acetylmuramate 1-kinase: IT893_18185.
  Chitobiose <=> N-Acetyl-D-glucosamine. Chitobiose + H2O <=> 2 N-Acetyl-D-glucosamine (R00022, EC 3.2.1.52). Catalysed by beta-N-acetylhexosaminidase: nagZ (IT893_09115).
  Uroporphyrinogen I <=> Coproporphyrinogen I. Uroporphyrinogen I <=> Coproporphyrinogen I + 4 CO2 (R04972, EC 4.1.1.37). Catalysed by uroporphyrinogen decarboxylase: IT893_19230.
  Heme <=> Heme O. Heme + H2O + trans,trans-Farnesyl diphosphate <=> Heme O + Diphosphate (R07411, EC 2.5.1.141). Catalysed by heme o synthase: IT893_16505.
  Heme O <=> Heme A. Heme O + H2O + 2 Acceptor <=> Heme A + 2 Reduced acceptor (R07412, EC 1.17.99.9). Catalysed by heme a synthase: IT893_03395.
  Hydroxyproline <=> L-1-Pyrroline-3-hydroxy-5-carboxylate. Hydroxyproline + NAD+ <=> L-1-Pyrroline-3-hydroxy-5-carboxylate + NADH + H+ (R03291, EC 1.5.1.2). Catalysed by pyrroline-5-carboxylate reductase: IT893_15495, IT893_17995.
  Hydroxyproline <=> L-1-Pyrroline-3-hydroxy-5-carboxylate. Hydroxyproline + NADP+ <=> L-1-Pyrroline-3-hydroxy-5-carboxylate + NADPH + H+ (R03293, EC 1.5.1.2). Catalysed by pyrroline-5-carboxylate reductase: IT893_15495, IT893_17995.
  L-Proline <=> D-Proline (R01255, EC 5.1.1.4). Catalysed by proline racemase: IT893_05420.
  alpha-D-Ribose 1-phosphate <=> D-Ribose 5-phosphate (R01057, EC 5.4.2.7). Catalysed by phosphopentomutase: IT893_08895.
  UMP <=> UTP. UTP + H2O <=> UMP + Diphosphate (R00662, EC 3.6.1.9, 3.6.1.-). Catalysed by nucleoside triphosphate diphosphatase: mazG; nucleoside triphosphate pyrophosphatase: maf.
  UMP <=> Uridine. UMP + H2O <=> Uridine + Orthophosphate (R00963, EC 3.1.3.5). Catalysed by 5'/3'-nucleotidase: surE; 5'-nucleotidase / UDP-sugar diphosphatase: IT893_09435.
  UMP <=> Uracil. UMP + Diphosphate <=> Uracil + 5-Phospho-alpha-D-ribose 1-diphosphate (R00966, EC 2.4.2.9). Catalysed by uracil phosphoribosyltransferase: upp (IT893_06940).
  Thiamin diphosphate <=> Thiamin triphosphate. Thiamin diphosphate + ADP <=> Thiamin triphosphate + AMP (R11319, EC 2.7.4.3). Catalysed by adenylate kinase: IT893_12185.
  Inositol 1-phosphate <=> myo-Inositol. Inositol 1-phosphate + H2O <=> myo-Inositol + Orthophosphate (R01185, EC 3.1.3.25). Catalysed by myo-inositol-1(or 4)-monophosphatase: IT893_04700, IT893_11280.
  myo-Inositol <=> 2,4,6/3,5-Pentahydroxycyclohexanone. myo-Inositol + NAD+ <=> 2,4,6/3,5-Pentahydroxycyclohexanone + NADH + H+ (R01183, EC 1.1.1.18). Catalysed by myo-inositol 2-dehydrogenase / D-chiro-inositol 1-dehydrogenase: iolG (IT893_14890).
  2,4,6/3,5-Pentahydroxycyclohexanone <=> 3D-3,5/4-Trihydroxycyclohexane-1,2-dione. 2,4,6/3,5-Pentahydroxycyclohexanone <=> 3D-3,5/4-Trihydroxycyclohexane-1,2-dione + H2O (R02782, EC 4.2.1.44). Catalysed by inosose dehydratase: iolE (IT893_14860).
  3D-3,5/4-Trihydroxycyclohexane-1,2-dione <=> 5-Deoxy-D-glucuronate. 3D-3,5/4-Trihydroxycyclohexane-1,2-dione + H2O <=> 5-Deoxy-D-glucuronate (R08603, EC 3.7.1.22). Catalysed by 3D-(3,5/4)-trihydroxycyclohexane-1,2-dione acylhydrolase (decyclizing): iolD (IT893_14865).
  5-Deoxy-D-glucuronate <=> 2-Deoxy-5-keto-D-gluconic acid (R08503, EC 5.3.1.30). Catalysed by 5-deoxy-glucuronate isomerase: iolB (IT893_14855).
  Menaquinone <=> Menaquinol. Menaquinone + H+ + NADH <=> Menaquinol + NAD+ (R02964, EC 1.6.5.2). Catalysed by NAD(P)H dehydrogenase (quinone): IT893_02790; NAD(P)H dehydrogenase (quinone): wrbA (IT893_04135); NAD(P)H dehydrogenase (quinone): IT893_11800.
  4-Hydroxybenzoate <=> 3,4-Dihydroxybenzoate. 4-Hydroxybenzoate + Oxygen + NADPH + H+ <=> 3,4-Dihydroxybenzoate + NADP+ + H2O (R01298, EC 1.14.13.2). Catalysed by p-hydroxybenzoate 3-monooxygenase: pobA (IT893_07155).
  2-Polyprenyl-6-methoxyphenol <=> 2-Polyprenyl-6-methoxy-1,4-benzoquinone. 2-Polyprenyl-6-methoxyphenol + Oxygen <=> 2-Polyprenyl-6-methoxy-1,4-benzoquinone + H2O (R08773, EC 1.14.13.-). Catalysed by 2-octaprenyl-6-methoxyphenol hydroxylase: IT893_10785, ubiH.
  2-Polyprenyl-6-methoxy-1,4-benzoquinone <=> 2-Polyprenyl-3-methyl-6-methoxy-1,4-benzoquinone. 2-Polyprenyl-6-methoxy-1,4-benzoquinone + S-Adenosyl-L-methionine <=> 2-Polyprenyl-3-methyl-6-methoxy-1,4-benzoquinone + S-Adenosyl-L-homocysteine (R08774). Catalysed by demethylmenaquinone methyltransferase / 2-methoxy-6-polyprenyl-1,4-benzoquinol methylase: ubiE.
  Links Ubiquinol and Ubiquinone. 2 Ubiquinol + Oxygen + 4 H+ <=> 2 Ubiquinone + 2 H2O + 4 H+ (R11325, EC 7.1.1.7). Catalysed by cytochrome bd ubiquinol oxidase subunit I: IT893_05640; cytochrome bd ubiquinol oxidase subunit II: cydB (IT893_05635).
  Links Ubiquinol and Ubiquinone. 2 Ubiquinol + Oxygen + 8 H+ <=> 2 Ubiquinone + 2 H2O + 8 H+ (R11335, EC 7.1.1.3). Catalysed by cytochrome o ubiquinol oxidase subunit II: cyoA (IT893_13010); cytochrome o ubiquinol oxidase subunit I: cyoB (IT893_13005).
  Carboxynorspermidine <=> Norspermidine. Carboxynorspermidine <=> Norspermidine + CO2 (R09082, EC 4.1.1.96). Catalysed by carboxynorspermidine decarboxylase: nspC (IT893_02585).
  meso-2,6-Diaminoheptanedioate <=> UDP-N-acetylmuramoyl-L-alanyl-gamma-D-glutamyl-meso-2,6-diaminopimelate. ATP + UDP-N-acetylmuramoyl-L-alanyl-D-glutamate + meso-2,6-Diaminoheptanedioate <=> ADP + Orthophosphate + UDP-N-acetylmuramoyl-L-alanyl-gamma-D-glutamyl-meso-2,6-diaminopimelate (R02788, EC 6.3.2.13). Catalysed by UDP-N-acetylmuramoyl-L-alanyl-D-glutamate--2,6-diaminopimelate ligase: IT893_14515.
  UDP-N-acetylmuramoyl-L-alanyl-gamma-D-glutamyl-meso-2,6-diaminopimelate <=> UDP-N-acetylmuramoyl-L-alanyl-D-glutamyl-6-carboxy-L-lysyl-D-alanyl-D-alanine. ATP + UDP-N-acetylmuramoyl-L-alanyl-gamma-D-glutamyl-meso-2,6-diaminopimelate + D-Alanyl-D-alanine <=> ADP + Orthophosphate + UDP-N-acetylmuramoyl-L-alanyl-D-glutamyl-6-carboxy-L-lysyl-D-alanyl-D-alanine (R04617, EC 6.3.2.10). Catalysed by UDP-N-acetylmuramoyl-tripeptide--D-alanyl-D-alanine ligase: murF (IT893_14520).
  UDP-N-acetylmuramoyl-L-alanyl-D-glutamyl-6-carboxy-L-lysyl-D-alanyl-D-alanine <=> Undecaprenyl-diphospho-N-acetylmuramoyl-L-alanyl-D-glutamyl-meso-2,6-diaminopimeloyl-D-alanyl-D-alanine. UDP-N-acetylmuramoyl-L-alanyl-D-glutamyl-6-carboxy-L-lysyl-D-alanyl-D-alanine + di-trans,poly-cis-Undecaprenyl phosphate <=> UMP + Undecaprenyl-diphospho-N-acetylmuramoyl-L-alanyl-D-glutamyl-meso-2,6-diaminopimeloyl-D-alanyl-D-alanine (R05630, EC 2.7.8.13). Catalysed by phospho-N-acetylmuramoyl-pentapeptide-transferase: IT893_14525.
  Undecaprenyl-diphospho-N-acetylmuramoyl-L-alanyl-D-glutamyl-meso-2,6-diaminopimeloyl-D-alanyl-D-alanine <=> Undecaprenyl-diphospho-N-acetylmuramoyl-(N-acetylglucosamine)-L-alanyl-D-glutamyl-meso-2,6-diaminopimeloyl-D-alanyl-D-alanine. Undecaprenyl-diphospho-N-acetylmuramoyl-L-alanyl-D-glutamyl-meso-2,6-diaminopimeloyl-D-alanyl-D-alanine + UDP-N-acetyl-alpha-D-glucosamine <=> Undecaprenyl-diphospho-N-acetylmuramoyl-(N-acetylglucosamine)-L-alanyl-D-glutamyl-meso-2,6-diaminopimeloyl-D-alanyl-D-alanine + UDP (R05032, EC 2.4.1.227). Catalysed by UDP-N-acetylglucosamine--N-acetylmuramyl-(pentapeptide) pyrophosphoryl-undecaprenol N-acetylglucosamine transferase: murG (IT893_14540).
  UDP-glucose <=> D-Glucose 1-phosphate. UDP-glucose + H2O <=> UMP + D-Glucose 1-phosphate (R00287, EC 3.6.1.9). Catalysed by nucleoside triphosphate diphosphatase: mazG.
  Cellobiose <=> D-Glucose. Cellobiose + H2O <=> 2 D-Glucose (R00306, EC 3.2.1.21). Catalysed by beta-glucosidase: IT893_19555.
  Cellodextrin <=> Cellobiose. Cellodextrin + (n-2) H2O <=> (n-2) D-Glucose + Cellobiose (R02887, EC 3.2.1.21). Catalysed by beta-glucosidase: IT893_19555.
  beta-D-Glucoside <=> D-Glucose. beta-D-Glucoside + H2O <=> D-Glucose + ROH (R03527, EC 3.2.1.21). Catalysed by beta-glucosidase: IT893_19555.
  D-Glucuronolactone <=> D-Glucarate. D-Glucuronolactone + NAD+ + 2 H2O <=> D-Glucarate + NADH + H+ (R02957, EC 1.2.1.3). Catalysed by aldehyde dehydrogenase (NAD+): IT893_04080, IT893_08245, IT893_16405.
  5-Dehydro-4-deoxy-D-glucarate <=> 2,5-Dioxopentanoate. 5-Dehydro-4-deoxy-D-glucarate <=> 2,5-Dioxopentanoate + H2O + CO2 (R02279, EC 4.2.1.41). Catalysed by 5-dehydro-4-deoxyglucarate dehydratase: kdgD (IT893_05030).
  L-Arabinonate <=> 2-Dehydro-3-deoxy-L-arabinonate. L-Arabinonate <=> 2-Dehydro-3-deoxy-L-arabinonate + H2O (R02522, EC 4.2.1.25). Catalysed by L-arabonate dehydrase: IT893_05865.
  O-Succinyl-L-homoserine <=> 2-Oxobutanoate. O-Succinyl-L-homoserine + H2O <=> 2-Oxobutanoate + Succinate + Ammonia (R00999, EC 2.5.1.48). Catalysed by cystathionine gamma-synthase: IT893_10235.
  O-Succinyl-L-homoserine <=> L-Homocysteine. O-Succinyl-L-homoserine + Hydrogen sulfide <=> L-Homocysteine + Succinate (R01288, EC 2.5.1.48, 2.5.1.-). Catalysed by cystathionine gamma-synthase: IT893_10235; O-succinylhomoserine sulfhydrylase: metZ (IT893_00755).
  Indole-3-acetaldehyde <=> Indole-3-acetate. Indole-3-acetaldehyde + NAD+ + H2O <=> Indole-3-acetate + NADH + H+ (R02678, EC 1.2.1.3). Catalysed by aldehyde dehydrogenase (NAD+): IT893_04080, IT893_08245, IT893_16405.
  (Indol-3-yl)acetamide <=> Indole-3-acetate. (Indol-3-yl)acetamide + H2O <=> Indole-3-acetate + Ammonia (R03096, EC 3.5.1.4). Catalysed by amidase: IT893_00070.
  4-Hydroxybenzoyl-CoA <=> 4-Hydroxybenzoate. 4-Hydroxybenzoyl-CoA + H2O <=> 4-Hydroxybenzoate + CoA (R01301, EC 3.1.2.23). Catalysed by 4-hydroxybenzoyl-CoA thioesterase: IT893_02190, IT893_13390.
  L-Formylkynurenine <=> Formylanthranilate. L-Formylkynurenine + H2O <=> Formylanthranilate + L-Alanine (R03936, EC 3.7.1.3). Catalysed by kynureninase: kynU.
  Formylanthranilate <=> Anthranilate. Formylanthranilate + H2O <=> Formate + Anthranilate (R00988, EC 3.5.1.9). Catalysed by arylformamidase: IT893_07400.
  Anthranilate <=> L-Kynurenine. L-Kynurenine + H2O <=> Anthranilate + L-Alanine (R00987, EC 3.7.1.3). Catalysed by kynureninase: kynU.
  3-Hydroxyanthranilate <=> Cinnavalininate. 2 3-Hydroxyanthranilate + 4 Oxygen <=> Cinnavalininate + 2 Superoxide + 2 Hydrogen peroxide + 2 H+ (R02670, EC 1.11.1.21). Catalysed by catalase-peroxidase: katG.
  Nicotinate D-ribonucleotide <=> Deamino-NAD+. Deamino-NAD+ + H2O <=> AMP + Nicotinate D-ribonucleotide (R03004, EC 3.6.1.22, 3.6.1.9). Catalysed by NAD+ diphosphatase: nudC (IT893_00535); nucleoside triphosphate diphosphatase: mazG.
  Nicotinate D-ribonucleotide <=> Nicotinate D-ribonucleoside. Nicotinate D-ribonucleotide + H2O <=> Nicotinate D-ribonucleoside + Orthophosphate (R03346, EC 3.1.3.5). Catalysed by 5'/3'-nucleotidase: surE; 5'-nucleotidase / UDP-sugar diphosphatase: IT893_09435.
  Nicotinate D-ribonucleoside <=> Nicotinate. Nicotinate D-ribonucleoside + Orthophosphate <=> Nicotinate + alpha-D-Ribose 1-phosphate + H+ (R02295, EC 2.4.2.1). Catalysed by purine-nucleoside phosphorylase: IT893_09405.
  NAD+ <=> NADP+. ATP + NAD+ <=> ADP + NADP+ (R00104, EC 2.7.1.23). Catalysed by NAD+ kinase: IT893_13120.
  NAD+ <=> Nicotinamide. NAD+ + Histone N6-acetyl-L-lysine + H2O <=> Nicotinamide + Histone-L-lysine + O-Acetyl-ADP-ribose + H+ (R10633, EC 2.3.1.286). Catalysed by NAD-dependent protein deacetylase/lipoamidase: IT893_18930.
  NAD+ <=> Nicotinamide. NAD+ + Protein N6-acetyl-L-lysine + H2O <=> Nicotinamide + Protein lysine + O-Acetyl-ADP-ribose + H+ (R10634, EC 2.3.1.286). Catalysed by NAD-dependent protein deacetylase/lipoamidase: IT893_18930.
  NAD+ <=> NADP+. NADPH + NAD+ + H+ <=> NADP+ + NADH + H+ (R13176, EC 7.1.1.1). Catalysed by proton-translocating NAD(P)+ transhydrogenase subunit alpha: IT893_13655, IT893_13660; proton-translocating NAD(P)+ transhydrogenase subunit beta: IT893_13650.
  dGDP <=> dGTP. dGTP + Pyruvate <=> dGDP + Phosphoenolpyruvate (R01858, EC 2.7.1.40). Catalysed by pyruvate kinase: pyk.
  dGDP <=> dGMP. ATP + dGMP <=> ADP + dGDP (R02090, EC 2.7.4.8). Catalysed by guanylate kinase: gmk.
  dCDP <=> dCMP. ATP + dCMP <=> ADP + dCDP (R01665, EC 2.7.4.25). Catalysed by CMP/dCMP kinase: IT893_20050.
  4-Methyl-2-oxopentanoate <=> L-Leucine. L-Leucine + H2O + NAD+ <=> 4-Methyl-2-oxopentanoate + Ammonia + NADH + H+ (R01088, EC 1.4.1.9). Catalysed by leucine dehydrogenase: IT893_06230.
  2-(alpha-D-Mannosyl)-3-phosphoglycerate <=> 2-O-(alpha-D-Mannosyl)-D-glycerate. 2-(alpha-D-Mannosyl)-3-phosphoglycerate + H2O <=> 2-O-(alpha-D-Mannosyl)-D-glycerate + Orthophosphate (R05790, EC 3.1.3.70). Catalysed by mannosyl-3-phosphoglycerate phosphatase: IT893_07150.
  L-Alanine <=> Pyruvate. L-Alanine + NAD+ + H2O <=> Pyruvate + Ammonia + NADH + H+ (R00396, EC 1.4.1.1). Catalysed by alanine dehydrogenase: ald (IT893_11085).
  L-Alanine <=> D-Alanine (R00401, EC 5.1.1.1). Catalysed by alanine racemase: alr (IT893_06010).
  Formate <=> CO2. Formate + NAD+ <=> H+ + CO2 + NADH (R00519, EC 1.17.1.9). Catalysed by formate dehydrogenase major subunit: fdhF (IT893_13305); formate dehydrogenase iron-sulfur subunit: IT893_13310; formate dehydrogenase subunit delta: IT893_13300.
  4-Guanidinobutanamide <=> 4-Guanidinobutanoate. 4-Guanidinobutanamide + H2O <=> 4-Guanidinobutanoate + Ammonia (R03180, EC 3.5.1.4). Catalysed by amidase: IT893_00070.
  4-Guanidinobutanal <=> 4-Guanidinobutanoate. 4-Guanidinobutanal + NAD+ + H2O <=> 4-Guanidinobutanoate + NADH + H+ (R03177, EC 1.2.1.54). Catalysed by 4-guanidinobutyraldehyde dehydrogenase / NAD-dependent aldehyde dehydrogenase: IT893_07555.
  D-Arginine <=> 5-Guanidino-2-oxopentanoate. D-Arginine + 2-Oxo acid <=> 5-Guanidino-2-oxopentanoate + D-Amino acid (R02924, EC 2.6.1.21). Catalysed by D-alanine transaminase: IT893_04930.
  Indole <=> L-Tryptophan. L-Serine + Indole <=> L-Tryptophan + H2O (R00674, EC 4.2.1.20). Catalysed by tryptophan synthase alpha chain: IT893_18705; tryptophan synthase beta chain: trpB.
  3-Dehydroshikimate <=> Shikimate. Shikimate + NAD+ <=> 3-Dehydroshikimate + NADH + H+ (R06847, EC 1.1.1.24). Catalysed by quinate/shikimate dehydrogenase (NAD+): IT893_00495.
  Pyridoxal phosphate <=> Pyridoxamine phosphate. Pyridoxamine phosphate + H2O + Oxygen <=> Pyridoxal phosphate + Ammonia + Hydrogen peroxide (R00277, EC 1.4.3.5). Catalysed by pyridoxamine 5'-phosphate oxidase: pdxH.
  D-Gluconic acid <=> D-Glucono-1,5-lactone. D-Glucono-1,5-lactone + H2O <=> D-Gluconic acid (R01519, EC 3.1.1.17). Catalysed by gluconolactonase: IT893_08700.
  D-Glucono-1,5-lactone <=> D-Glucose. D-Glucose + Quinone <=> D-Glucono-1,5-lactone + Hydroquinone (R00305, EC 1.1.5.9). Catalysed by glucose dehydrogenase: IT893_12475.
  D-Glucono-1,5-lactone <=> D-Glucose. D-Glucose + Ubiquinone <=> D-Glucono-1,5-lactone + Ubiquinol (R06620, EC 1.1.5.2). Catalysed by quinoprotein glucose dehydrogenase: IT893_05940.
  D-Gluconic acid <=> 6-Phospho-D-gluconate. ATP + D-Gluconic acid <=> ADP + 6-Phospho-D-gluconate (R01737, EC 2.7.1.12). Catalysed by gluconokinase: IT893_03440.
  O-Phospho-L-serine <=> L-Cysteine. O-Phospho-L-serine + Hydrogen sulfide <=> L-Cysteine + Orthophosphate (R07274, EC 2.5.1.47). Catalysed by cysteine synthase: IT893_05930, IT893_10015, cysK.
  Thiamine <=> 5-(2-Hydroxyethyl)-4-methylthiazole + 4-Amino-5-hydroxymethyl-2-methylpyrimidine. Thiamine + H2O <=> 4-Amino-5-hydroxymethyl-2-methylpyrimidine + 5-(2-Hydroxyethyl)-4-methylthiazole + H+ (R02133, EC 3.5.99.2). Catalysed by thiaminase (transcriptional activator TenA): tenA (IT893_06545).
  4-Amino-5-aminomethyl-2-methylpyrimidine <=> 4-Amino-5-hydroxymethyl-2-methylpyrimidine. 4-Amino-5-aminomethyl-2-methylpyrimidine + H2O <=> 4-Amino-5-hydroxymethyl-2-methylpyrimidine + Ammonia (R09993, EC 3.5.99.2). Catalysed by thiaminase (transcriptional activator TenA): tenA.
  Thymine <=> Thymidine. Thymidine + Orthophosphate <=> Thymine + 2-Deoxy-D-ribose 1-phosphate (R01570, EC 2.4.2.4). Catalysed by thymidine phosphorylase: deoA (IT893_09400).
  Thymidine <=> dTMP. ATP + Thymidine <=> ADP + dTMP (R01567, EC 2.7.1.21). Catalysed by thymidine kinase: IT893_09520.
  dTTP <=> dTMP. dTTP + H2O <=> dTMP + Diphosphate (R11323, EC 3.6.1.9, 3.6.1.-). Catalysed by nucleoside triphosphate diphosphatase: mazG; nucleoside triphosphate pyrophosphatase: maf.
  Thymidine <=> dTMP. dTMP + H2O <=> Thymidine + Orthophosphate (R01569, EC 3.1.3.5). Catalysed by 5'/3'-nucleotidase: surE; 5'-nucleotidase / UDP-sugar diphosphatase: IT893_09435.
  3-Hydroxypimeloyl-CoA <=> 3-Oxopimeloyl-CoA. 3-Hydroxypimeloyl-CoA + NAD+ <=> 3-Oxopimeloyl-CoA + NADH + H+ (R05305, EC 1.1.1.35). Catalysed by 3-hydroxyacyl-CoA dehydrogenase: IT893_13465, IT893_18465.
  3-Oxopimeloyl-CoA <=> Glutaryl-CoA. 3-Oxopimeloyl-CoA + CoA <=> Glutaryl-CoA + Acetyl-CoA (R05586, EC 2.3.1.16). Catalysed by acetyl-CoA acyltransferase: IT893_18460.
  Biotin <=> Biotinyl-5'-AMP. ATP + Biotin <=> Diphosphate + Biotinyl-5'-AMP (R01074, EC 6.3.4.15). Catalysed by BirA family transcriptional regulator, biotin operon repressor / biotin---[acetyl-CoA-carboxylase] ligase: IT893_07830.
  Biotinyl-5'-AMP <=> Holo-[carboxylase]. Biotinyl-5'-AMP + Apo-[carboxylase] <=> AMP + Holo-[carboxylase] (R05145, EC 6.3.4.15). Catalysed by BirA family transcriptional regulator, biotin operon repressor / biotin---[acetyl-CoA-carboxylase] ligase: IT893_07830.
  (S)-Allantoin <=> (R)(-)-Allantoin (R03925, EC 5.1.99.3). Catalysed by allantoin racemase: IT893_18545.
  Allantoate <=> (S)-Ureidoglycine. Allantoate + H2O <=> (S)-Ureidoglycine + Ammonia + CO2 (R02423, EC 3.5.3.9). Catalysed by allantoate deiminase: IT893_05170.
  (S)-Ureidoglycolate <=> Urea. (S)-Ureidoglycolate <=> Glyoxylate + Urea (R00776, EC 4.3.2.3). Catalysed by ureidoglycolate lyase: IT893_17650.
  Urea <=> HCO3-. Urea + 2 H2O <=> HCO3- + 2 Ammonia (R13420, EC 3.5.1.5). Catalysed by urease subunit alpha: ureC (IT893_17505); urease subunit beta: IT893_17510; urease subunit gamma: IT893_17515.
  HCO3- <=> CO2. HCO3- + H+ <=> CO2 + H2O (R10092, EC 4.2.1.1). Catalysed by carbonic anhydrase: IT893_15180, IT893_17745.
  Tetrahydrobiopterin <=> 4a-Hydroxytetrahydrobiopterin. L-Phenylalanine + Tetrahydrobiopterin + Oxygen <=> L-Tyrosine + 4a-Hydroxytetrahydrobiopterin (R07211, EC 1.14.16.1). Catalysed by phenylalanine-4-hydroxylase: IT893_17115.
  4a-Hydroxytetrahydrobiopterin <=> Dihydrobiopterin. 4a-Hydroxytetrahydrobiopterin <=> Dihydrobiopterin + H2O (R04734, EC 4.2.1.96). Catalysed by 4a-hydroxytetrahydrobiopterin dehydratase: IT893_17885.
  Tetrahydrobiopterin <=> 7,8-Dihydrobiopterin. Tetrahydrobiopterin + NADP+ <=> 7,8-Dihydrobiopterin + NADPH + H+ (R11765, EC 1.5.1.3). Catalysed by dihydrofolate reductase: IT893_12960.
  Naringenin <=> Naringenin 7-O-beta-D-glucoside. Naringenin 7-O-beta-D-glucoside + H2O <=> Naringenin + beta-D-Glucose (R13081, EC 3.2.1.21). Catalysed by beta-glucosidase: IT893_19555.
  (2R)-3-Sulfolactate <=> 3-Sulfopyruvate. (2R)-3-Sulfolactate + NADP+ <=> 3-Sulfopyruvate + NADPH + H+ (R07137, EC 1.1.1.338). Catalysed by (2R)-3-sulfolactate dehydrogenase (NADP+): IT893_00945.
  (S)-4-Hydroxymandelonitrile <=> Dhurrin. Dhurrin + H2O <=> (S)-4-Hydroxymandelonitrile + beta-D-Glucose (R10035, EC 3.2.1.21). Catalysed by beta-glucosidase: IT893_19555.
  Reduced FMN <=> Dimethylbenzimidazole. Reduced FMN + Oxygen <=> Dimethylbenzimidazole + D-Erythrose 4-phosphate + H2O (R09083, EC 1.13.11.79). Catalysed by 5,6-dimethylbenzimidazole synthase: bluB (IT893_16995).
  Reduced FMN <=> Prenylated FMNH2. Dimethylallyl phosphate + Reduced FMN <=> Prenylated FMNH2 + Orthophosphate (R11225, EC 2.5.1.129). Catalysed by flavin prenyltransferase: IT893_13575.
  Formaldehyde <=> Formate. Formaldehyde + NAD+ + H2O <=> Formate + NADH + H+ (R00604, EC 1.2.1.46). Catalysed by glutathione-independent formaldehyde dehydrogenase: fdhA (IT893_07195).
  S-(Hydroxymethyl)glutathione <=> S-Formylglutathione. S-(Hydroxymethyl)glutathione + NAD+ <=> S-Formylglutathione + NADH + H+ (R06983, EC 1.1.1.284). Catalysed by S-(hydroxymethyl)glutathione dehydrogenase / alcohol dehydrogenase: IT893_17455.
  S-Formylglutathione <=> Formate. S-Formylglutathione + H2O <=> Formate + Glutathione (R00527, EC 3.1.2.12). Catalysed by S-formylglutathione hydrolase: fghA (IT893_17460).
  Methylamine <=> N-Methyl-L-glutamate. Methylamine + L-Glutamate <=> Ammonia + N-Methyl-L-glutamate (R01586, EC 2.1.1.21). Catalysed by methylamine---glutamate N-methyltransferase subunit A: IT893_13210; methylamine---glutamate N-methyltransferase subunit B: IT893_13215; methylamine---glutamate N-methyltransferase subunit C: IT893_13220.
  N-Methyl-L-glutamate <=> Formaldehyde. N-Methyl-L-glutamate + Acceptor + H2O <=> L-Glutamate + Formaldehyde + Reduced acceptor (R00609, EC 1.5.99.5). Catalysed by methylglutamate dehydrogenase subunit A: IT893_13155; methylglutamate dehydrogenase subunit B: IT893_13150; methylglutamate dehydrogenase subunit C: IT893_13145; methylglutamate dehydrogenase subunit D: IT893_13140.
  Trimethylamine <=> Trimethylamine N-oxide. Trimethylamine + NADPH + H+ + Oxygen <=> Trimethylamine N-oxide + NADP+ + H2O (R05623, EC 1.14.13.148). Catalysed by trimethylamine monooxygenase: IT893_13180.
  D-Galacturonate <=> D-Galactaro-1,5-lactone. D-Galacturonate + NAD+ <=> D-Galactaro-1,5-lactone + NADH + H+ (R10841, EC 1.1.1.203). Catalysed by uronate dehydrogenase: IT893_05050.
  Molybdoenzyme molybdenum cofactor <=> Guanylyl molybdenum cofactor. Molybdoenzyme molybdenum cofactor + GTP <=> Guanylyl molybdenum cofactor + Diphosphate (R11581, EC 2.7.7.77). Catalysed by molybdenum cofactor guanylyltransferase: mobA (IT893_05295).
  Molybdoenzyme molybdenum cofactor <=> Cytidylyl molybdenum cofactor. Molybdoenzyme molybdenum cofactor + CTP <=> Cytidylyl molybdenum cofactor + Diphosphate (R11582, EC 2.7.7.76). Catalysed by molybdenum cofactor cytidylyltransferase: IT893_02510.
  5-Oxoproline <=> L-Glutamate. ATP + 5-Oxoproline + 2 H2O <=> ADP + Orthophosphate + L-Glutamate (R00251, EC 3.5.2.9). Catalysed by 5-oxoprolinase (ATP-hydrolysing): IT893_14410.
  Propanoate <=> Propanoyl-CoA. ATP + Propanoate + CoA <=> AMP + Diphosphate + Propanoyl-CoA (R00925, EC 6.2.1.1, 6.2.1.17). Catalysed by acetyl-CoA synthetase: acs, IT893_18040; propionyl-CoA synthetase: IT893_13565.
  D-Tagatose 6-phosphate <=> D-Tagatose 1,6-bisphosphate. D-Tagatose 6-phosphate + ATP <=> D-Tagatose 1,6-bisphosphate + ADP (R03236, EC 2.7.1.11). Catalysed by ATP-dependent phosphofructokinase / diphosphate-dependent phosphofructokinase: IT893_13585.
  myo-Inositol 4-phosphate <=> myo-Inositol. myo-Inositol 4-phosphate + H2O <=> myo-Inositol + Orthophosphate (R01186, EC 3.1.3.25). Catalysed by myo-inositol-1(or 4)-monophosphatase: IT893_04700, IT893_11280.
  Glycerone <=> Glycerone phosphate. Phosphoenolpyruvate + Glycerone <=> Pyruvate + Glycerone phosphate (R01012, EC 2.7.1.121). Catalysed by phosphoenolpyruvate---glycerone phosphotransferase subunit DhaK: dhaK (IT893_02110); phosphoenolpyruvate---glycerone phosphotransferase subunit DhaL: IT893_02115.
  4-Aminobutyraldehyde <=> 4-Aminobutanoate. 4-Aminobutyraldehyde + NADP+ + H2O <=> 4-Aminobutanoate + NADPH + H+ (R01986, EC 1.2.1.3). Catalysed by aldehyde dehydrogenase (NAD+): IT893_04080, IT893_08245, IT893_16405.
  4-Aminobutyraldehyde <=> 4-Aminobutanoate. 4-Aminobutyraldehyde + NAD+ + H2O <=> 4-Aminobutanoate + NADH + H+ (R02549, EC 1.2.1.19, 1.2.1.3, 1.2.1.-). Catalysed by aldehyde dehydrogenase (NAD+): IT893_04080, IT893_08245, IT893_16405; aminobutyraldehyde dehydrogenase: IT893_02470; 4-guanidinobutyraldehyde dehydrogenase / NAD-dependent aldehyde dehydrogenase: IT893_07555.
  Putrescine <=> 4-Aminobutyraldehyde. Putrescine + Pyruvate <=> 4-Aminobutyraldehyde + L-Alanine (R08714, EC 2.6.1.113). Catalysed by putrescine---pyruvate transaminase: IT893_07540.
  Carboxyspermidine <=> Spermidine. Carboxyspermidine <=> Spermidine + CO2 (R09081, EC 4.1.1.96). Catalysed by carboxynorspermidine decarboxylase: nspC.
  5-Hydroxy-N-formylkynurenine <=> 5-Hydroxykynurenine. 5-Hydroxy-N-formylkynurenine + H2O <=> 5-Hydroxykynurenine + Formate (R04911, EC 3.5.1.9). Catalysed by arylformamidase: IT893_07400.
  3,4-Dihydroxymandelaldehyde <=> 3,4-Dihydroxyphenylethyleneglycol. 3,4-Dihydroxyphenylethyleneglycol + NAD+ <=> 3,4-Dihydroxymandelaldehyde + NADH + H+ (R04880, EC 1.1.1.1). Catalysed by alcohol dehydrogenase: IT893_15425; S-(hydroxymethyl)glutathione dehydrogenase / alcohol dehydrogenase: IT893_17455; alcohol dehydrogenase, propanol-preferring: adhP.
  Creatine <=> Sarcosine. Creatine + H2O <=> Sarcosine + Urea (R01566, EC 3.5.3.3). Catalysed by creatinase: IT893_00155.
  Creatinine <=> N-Methylhydantoin. Creatinine + H2O <=> N-Methylhydantoin + Ammonia (R02922, EC 3.5.4.21). Catalysed by cytosine/creatinine deaminase: IT893_01810, IT893_02465.
  L-Glutamate 5-semialdehyde <=> L-Glutamate. L-Glutamate 5-semialdehyde + NAD+ + H2O <=> L-Glutamate + NADH + H+ (R00245, EC 1.2.1.88). Catalysed by RHH-type transcriptional regulator, proline utilization regulon repressor / proline dehydrogenase / delta 1-pyrroline-5-carboxylate dehydrogenase: putA.
  3'-Phosphoadenylyl sulfate <=> Adenylyl sulfate. 3'-Phosphoadenylyl sulfate + H2O <=> Adenylyl sulfate + Orthophosphate (R00508, EC 3.1.3.7). Catalysed by 3'(2'), 5'-bisphosphate nucleotidase: cysQ (IT893_12015).
  sn-Glycerol 3-phosphate <=> Glycerone phosphate. sn-Glycerol 3-phosphate + NAD+ <=> Glycerone phosphate + NADH + H+ (R00842, EC 1.1.1.94). Catalysed by glycerol-3-phosphate dehydrogenase (NAD(P)+): IT893_18295.
  sn-Glycerol 3-phosphate <=> Glycerone phosphate. sn-Glycerol 3-phosphate + NADP+ <=> Glycerone phosphate + NADPH + H+ (R00844, EC 1.1.1.94). Catalysed by glycerol-3-phosphate dehydrogenase (NAD(P)+): IT893_18295.
  sn-Glycerol 3-phosphate <=> Glycerol. ATP + Glycerol <=> ADP + sn-Glycerol 3-phosphate (R00847, EC 2.7.1.30). Catalysed by glycerol kinase: glpK (IT893_05380).
  sn-Glycerol 3-phosphate <=> Glycerone phosphate. sn-Glycerol 3-phosphate + FAD <=> Glycerone phosphate + FADH2 (R00848, EC 1.1.5.3). Catalysed by glycerol-3-phosphate dehydrogenase: glpD (IT893_03280), glpD (IT893_05340), glpD (IT893_05680).
  sn-Glycerol 3-phosphate <=> 1-Acyl-sn-glycerol 3-phosphate. Acyl phosphate + sn-Glycerol 3-phosphate <=> 1-Acyl-sn-glycerol 3-phosphate + Orthophosphate (R12241, EC 2.3.1.275). Catalysed by acyl phosphate:glycerol-3-phosphate acyltransferase: plsY (IT893_09605).
  N-Acetyl-D-glucosamine 6-phosphate <=> D-Glucosamine 6-phosphate. N-Acetyl-D-glucosamine 6-phosphate + H2O <=> D-Glucosamine 6-phosphate + Acetate (R02059, EC 3.5.1.25). Catalysed by N-acetylglucosamine-6-phosphate deacetylase: nagA (IT893_08985).
  Ethanolamine <=> Acetaldehyde. Ethanolamine <=> Acetaldehyde + Ammonia (R00749, EC 4.3.1.7). Catalysed by ethanolamine ammonia-lyase large subunit: IT893_19720; ethanolamine ammonia-lyase small subunit: eutC (IT893_19715).
  CDP-diacylglycerol <=> Phosphatidylglycerophosphate. CDP-diacylglycerol + sn-Glycerol 3-phosphate <=> CMP + Phosphatidylglycerophosphate (R01801, EC 2.7.8.5). Catalysed by CDP-diacylglycerol---glycerol-3-phosphate 3-phosphatidyltransferase: pgsA (IT893_16805).
